Cardiolipin Biosynthesis CL(22:5(4Z,7Z,10Z,13Z,16Z)/20:2(11Z,14Z)/22:5(7Z,10Z,13Z,16Z,19Z)/18:4(6Z,9Z,12Z,15Z)) (SMP0713687)

Organism: Rattus norvegicus
Category: Metabolite Pathway / Metabolic

Description
Cardiolipin (CL) is an important component of the inner mitochondrial membrane where it constitutes about 20% of the total lipid composition. It is essential for the optimal function of numerous enzymes that are involved in mitochondrial energy metabolism (Wikipedia). Cardiolipin biosynthesis occurs mainly in the mitochondria, but there also exists an alternative synthesis route for CDP-diacylglycerol that takes place in the endoplasmic reticulum. This second route may supplement this pathway. All membrane-localized enzymes are coloured dark green in the image. First, dihydroxyacetone phosphate (or glycerone phosphate) from glycolysis is used by the cytosolic enzyme glycerol-3-phosphate dehydrogenase [NAD(+)] to synthesize sn-glycerol 3-phosphate. Second, the mitochondrial outer membrane enzyme glycerol-3-phosphate acyltransferase esterifies an acyl-group to the sn-1 position of sn-glycerol 3-phosphate to form 1-acyl-sn-glycerol 3-phosphate (lysophosphatidic acid or LPA). Third, the enzyme 1-acyl-sn-glycerol-3-phosphate acyltransferase converts LPA into phosphatidic acid (PA or 1,2-diacyl-sn-glycerol 3-phosphate) by esterifying an acyl-group to the sn-2 position of the glycerol backbone. PA is then transferred to the inner mitochondrial membrane to continue cardiolipin synthesis. Fourth, magnesium-dependent phosphatidate cytidylyltransferase catalyzes the conversion of PA into CDP-diacylglycerol. Fifth, CDP-diacylglycerol--glycerol-3-phosphate 3-phosphatidyltransferase synthesizes phosphatidylglycerophosphate (PGP). Sixth, phosphatidylglycerophosphatase and protein-tyrosine phosphatase dephosphorylates PGP to form phosphatidylglycerol (PG). Last, cardiolipin synthase catalyzes the synthesis of cardiolipin by transferring a phosphatidyl group from a second CDP-diacylglycerol to PG. It requires a divalent metal cation cofactor.

References
PMID 15057822, PMID 22673903, PMID 15489334, PMID 15632090